# Cardiolipin Biosynthesis CL(i-14:0/i-12:0/a-21:0/a-13:0) (SMP0061720, PW062672)

Organism: Homo sapiens
Category: Metabolite Pathway / Disease

## Steps
1. NADH + Dihydroxyacetone phosphate + Hydrogen Ion => NAD + Glycerol 3-phosphate; catalyst: Glycerol-3-phosphate dehydrogenase [NAD(+)], cytoplasmic (GPD1)
2. Isotetradecanoyl-CoA + Glycerol 3-phosphate => Coenzyme A + LPA(i-14:0/0:0); catalyst: Glycerol-3-phosphate acyltransferase 1, mitochondrial (GPAM)
3. LPA(i-14:0/0:0) + Isododecanoyl-CoA => Coenzyme A + PA(i-14:0/i-12:0); catalyst: 1-acyl-sn-glycerol-3-phosphate acyltransferase epsilon (AGPAT5)
4. PA(i-14:0/i-12:0) + Cytidine triphosphate => CDP-DG(i-14:0/i-12:0) + Pyrophosphate; catalyst: Phosphatidate cytidylyltransferase 2 (CDS2); EC 2.7.7.41
5. CDP-DG(i-14:0/i-12:0) + Glycerol 3-phosphate => Cytidine monophosphate + PGP(i-14:0/i-12:0); catalyst: CDP-diacylglycerol--glycerol-3-phosphate 3-phosphatidyltransferase, mitochondrial (PGS1); EC 2.7.8.5
6. Water + PGP(i-14:0/i-12:0) => PG(i-14:0/i-12:0) + Phosphate; catalyst: Phosphatidylglycerophosphatase and protein-tyrosine phosphatase 1 (PTPMT1)
7. PG(i-14:0/i-12:0) + CDP-DG(a-21:0/a-13:0) => Cytidine monophosphate + CL(i-14:0/i-12:0/a-21:0/a-13:0); catalyst: Cardiolipin synthase (CRLS1)

## Linked pathways
Glycolysis via Dihydroxyacetone phosphate

## Proteins
Phosphatidate cytidylyltransferase 2 (CDS2, O95674); Cardiolipin synthase (CRLS1, Q9UJA2); CDP-diacylglycerol--glycerol-3-phosphate 3-phosphatidyltransferase, mitochondrial (PGS1, Q32NB8); Glycerol-3-phosphate acyltransferase 1, mitochondrial (GPAM, Q9HCL2); Glycerol-3-phosphate dehydrogenase [NAD(+)], cytoplasmic (GPD1, P21695); Phosphatidylglycerophosphatase and protein-tyrosine phosphatase 1 (PTPMT1, Q8WUK0); 1-acyl-sn-glycerol-3-phosphate acyltransferase epsilon (AGPAT5, Q9NUQ2)

## Metabolites
CDP-DG(a-21:0/a-13:0); CDP-DG(i-14:0/i-12:0); CL(i-14:0/i-12:0/a-21:0/a-13:0); Coenzyme A; Cytidine monophosphate; Cytidine triphosphate; Dihydroxyacetone phosphate; Glycerol 3-phosphate; Hydrogen Ion; Isododecanoyl-CoA; Isotetradecanoyl-CoA; LPA(i-14:0/0:0); NAD; NADH; PA(i-14:0/i-12:0); PG(i-14:0/i-12:0); PGP(i-14:0/i-12:0); Phosphate; Pyrophosphate; Water

## Description
Cardiolipin (CL) is an important component of the inner mitochondrial membrane where it constitutes about 20% of the total lipid composition. It is essential for the optimal function of numerous enzymes that are involved in mitochondrial energy metabolism. (Wikipedia) Cardiolipin biosynthesis occurs mainly in the mitochondria, but there also exists an alternative synthesis route for CDP-diacylglycerol that takes place in the endoplasmic reticulum. This second route may supplement this pathway. All membrane-localized enzymes are coloured dark green in the image. First, dihydroxyacetone phosphate (or glycerone phosphate) from glycolysis is used by the cytosolic enzyme glycerol-3-phosphate dehydrogenase [NAD(+)] to synthesize sn-glycerol 3-phosphate. Second, the mitochondrial outer membrane enzyme glycerol-3-phosphate acyltransferase esterifies an acyl-group to the sn-1 position of sn-glycerol 3-phosphate to form 1-acyl-sn-glycerol 3-phosphate (lysophosphatidic acid or LPA). Third, the enzyme 1-acyl-sn-glycerol-3-phosphate acyltransferase converts LPA into phosphatidic acid (PA or 1,2-diacyl-sn-glycerol 3-phosphate) by esterifying an acyl-group to the sn-2 position of the glycerol backbone. PA is then transferred to the inner mitochondrial membrane to continue cardiolipin synthesis. Fourth, magnesium-dependent phosphatidate cytidylyltransferase catalyzes the conversion of PA into CDP-diacylglycerol. Fifth, CDP-diacylglycerol--glycerol-3-phosphate 3-phosphatidyltransferase synthesizes phosphatidylglycerophosphate (PGP). Sixth, phosphatidylglycerophosphatase and protein-tyrosine phosphatase dephosphorylates PGP to form phosphatidylglycerol (PG). Last, cardiolipin synthase catalyzes the synthesis of cardiolipin by transferring a phosphatidyl group from a second CDP-diacylglycerol to PG. It requires a divalent metal cation cofactor. Newly synthesized cardiolipins undergo remodeling, a process carried out by the enzyme tafazzin. A mutated tafazzin gene disrupts this post-synthetic remodeling and causes Barth syndrome (BTHS), an X-linked human disease (PMID: 16973164). BTHS patients seem to lack acyl specificity and consequently, many potential cardiolipin species can exist (PMID: 16226238).

## References
PMID 16678169, PMID 21173190, PMID 22409430, PMID 18238778, PMID 16460752, PMID 24549054, PMID 7772607, PMID 14702039, PMID 17974005